Glycerolipid metabolism in Lactobacillus delbrueckii subsp. delbrueckii
Subsystem of Lactobacillus delbrueckii subsp. delbrueckii strain NBRC 3202 (Tjmoutinho/Lactobacillus), a genome-scale metabolic model of Lactobacillus delbrueckii subsp. delbrueckii. It holds 3 reactions and 6 genes.
The model file names no subsystems; reactions are grouped by the subsystem or pathway that their identifiers have in BiGG, VMH, KEGG or MetaCyc, so a group may be only a fragment of its pathway.

1. ATP:glycerol 3-phosphotransferase (rxn00615_c), EC 2.7.1.30
   ATP + Glycerol ⇌ ADP + H+ + Glycerol-3-phosphate  (cytosol)
   Genes: 83684_._12_._peg_._309

2. Glycerol:NAD+ oxidoreductase (rxn00763_c), EC 1.1.1.-, 1.1.1.1, 1.1.1.21
   NAD + Glycerol ⇌ NADH + H+ + D-Glyceraldehyde  (cytosol)
   Genes: 83684_._12_._peg_._125 or 83684_._12_._peg_._1253 or 83684_._12_._peg_._715

3. ATP:glycerone phosphotransferase (rxn00744_c), EC 2.7.1.29
   ATP + Glycerone ⇌ ADP + H+ + Glycerone-phosphate  (cytosol)
   Genes: 83684_._12_._peg_._1683 or 83684_._12_._peg_._1684